Citric Acid Cycle in an organism or community that the file does not name
Subsystem of 23973 (SBRG/Pseudomonas_putida_GEMs), a genome-scale metabolic model of an organism or community that the file does not name. It holds 10 reactions and 18 genes.
The model file names no subsystems; reactions are grouped by the subsystem or pathway that their identifiers have in BiGG, VMH, KEGG or MetaCyc, so a group may be only a fragment of its pathway.

reaction | equation | compartment | EC | gene rule | PMID
FUM: fumarase | Fumarate + H2O <-> L-Malate | cytosol | 4.2.1.2 | PP_0944 or PP_1755 or PP_0897 | -
MDH: malate dehydrogenase | L-Malate + NAD+ <-> H+ + NADH + Oxaloacetate | cytosol | 1.1.1.37 | mdh or 12633_00729 | -
CS: citrate synthase | Acetyl-CoA + H2O + Oxaloacetate -> Citrate + CoA + H+ | cytosol | 2.3.3.1, 2.3.3.16, 2.3.3.3 | PP_4194 | -
ACONTa: aconitase half reaction A Citrate hydro lyase | Citrate <-> Cis-Aconitate + H2O | cytosol | 4.2.1.3 | PP_2112 or PP_2339 | -
ACONTb: aconitase half reaction B Isocitrate hydro lyase | Cis-Aconitate + H2O <-> Isocitrate | cytosol | 4.2.1.3 | PP_2339 or PP_2112 | -
ICDHyr: isocitrate dehydrogenase NADP | Isocitrate + NADP+ -> 2-Oxoglutarate + CO2 + NADPH | cytosol | 1.1.1.42 | PP_4012 or PP_4011 | -
AKGDH: 2 Oxoglutarate dehydrogenase | 2-Oxoglutarate + CoA + NAD+ -> CO2 + NADH + Succinyl-CoA | cytosol | 1.2.1.52, 1.2.4.2, 1.8.1.4 | PP_4189 and PP_4188 and PP_4187 | -
SUCOAS: succinyl CoA synthetase ADP forming | ATP + CoA + Succinate <-> ADP + Phosphate + Succinyl-CoA | cytosol | 6.2.1.5 | PP_4186 and PP_4185 | -
MDH2: Malate dehydrogenase ubiquinone 8 as acceptor | L-Malate + Ubiquinone-8 -> Oxaloacetate + Ubiquinol-8 | cytosol | 1.1.99.16 | PP_0751 or PP_1251 or PP_2925 | -
AKGDb: Oxoglutarate dehydrogenase (dihydrolipoamide S-succinyltransferase) | CoA + S Succinyldihydrolipoamide -> Dihydrolipoamide + Succinyl-CoA | cytosol | 2.3.1.61 | PP_4188 | -